One subsystem of AGORA2 Escherichia coli PA47, a genome-scale metabolic model of Escherichia coli PA47, version 2.01: 14 reactions and 15 genes.

1. Erythrose 4-phosphate dehydrogenase, EC 1.2.1.72
   D-Erythrose 4-phosphate + H2O + NAD+ ⇌ 4-Phospho-D-erythronate + 2 H+ + NADH  (cytosol)
   Genes: (BC45_RS15165 or BC45_RS13420) or BC45_RS01670

2. Erythronate 4-phosphate (4per) dehydrogenase, EC 1.1.1.290
   4-Phospho-D-erythronate + NAD+ ⇌ H+ + NADH + 2-Oxo-3-hydroxy-4-phosphobutanoate  (cytosol)
   Genes: 1005512.3.3067_3.peg

3. O-Phospho-4-hydroxy-L-threonine:2-oxoglutarate aminotransferase, EC 2.6.1.52
   L-glutamate + 2-Oxo-3-hydroxy-4-phosphobutanoate ⇌ 2-Oxoglutarate + O-Phospho-4-hydroxy-L-threonine  (cytosol)
   Genes: 1005512.3.1196.peg

4. 4-Hydroxy-L-threonine synthase, EC 4.2.3.1
   H2O + O-Phospho-4-hydroxy-L-threonine → 4-Hydroxy-L-threonine + phosphate  (cytosol)
   Genes: BC45_RS00090

5. NAD-dependent threonine 4-phosphate dehydrogenase, EC 1.1.1.262
   NAD+ + O-Phospho-4-hydroxy-L-threonine ⇌ 2-Amino-3-oxo-4-phosphonooxybutyrate + H+ + NADH  (cytosol)
   Genes: 1005512.3.231_6.peg

6. 4-hydroxythreonine-4-phosphate dehydrogenase, EC 1.1.1.262
   2-Amino-3-oxo-4-phosphonooxybutyrate + H+ → 3-Amino-2-oxopropyl phosphate + CO2  (cytosol)

7. pyridoxine 5-phosphate synthase, EC 2.6.99.2
   3-Amino-2-oxopropyl phosphate + 1-deoxy-D-xylulose 5-phosphate → 2 H2O + H+ + Pyridoxine 5-phosphate + phosphate  (cytosol)
   Genes: 1005512.3.3313.peg

8. Pyridoxine 5-Phosphate Oxidase, EC 1.4.3.5
   O2 + Pyridoxine 5-phosphate → Hydrogen peroxide + Pyridoxal 5-phosphate  (cytosol)
   Genes: 1005512.3.2161.peg

9. Pyridoxal 5-Phosphate Phosphatase, EC 3.1.3.74
   H2O + Pyridoxal 5-phosphate → phosphate + Pyridoxal  (cytosol)
   Genes: 1005512.3.1010_16.peg

10. Pyridoxal Kinase, EC 2.7.1.35
   ATP + Pyridoxal → ADP + H+ + Pyridoxal 5-phosphate  (cytosol)
   Genes: 1005512.3.2159_11.peg or 1005512.3.3166_11.peg

11. pyridoxine 5-phosphate oxidase (anaerboic, EC 1.4.3.5
   NAD+ + Pyridoxine 5-phosphate → H+ + NADH + Pyridoxal 5-phosphate  (cytosol)

12. Pyridoxamine Kinase, EC 2.7.1.35
   ATP + Pyridoxamine → ADP + H+ + Pyridoxamine 5-phosphate  (cytosol)
   Genes: BC45_RS09585 or BC45_RS14180

13. Pyridoxamine 5-Phosphate Oxidase, EC 1.4.3.5
   H2O + O2 + Pyridoxamine 5-phosphate → Hydrogen peroxide + Ammonium + Pyridoxal 5-phosphate  (cytosol)
   Genes: BC45_RS14170

14. Pyridoxine Kinase, EC 2.7.1.35
   ATP + Pyridoxine → ADP + H+ + Pyridoxine 5-phosphate  (cytosol)
   Genes: BC45_RS09585 or BC45_RS14180

Genes: BC45_RS00090, BC45_RS15165, BC45_RS13420, BC45_RS01670, 1005512.3.1196.peg, 1005512.3.2161.peg, 1005512.3.3313.peg, 1005512.3.3067_3.peg, 1005512.3.231_6.peg, BC45_RS14170, BC45_RS09585, BC45_RS14180, 1005512.3.2159_11.peg, 1005512.3.3166_11.peg, 1005512.3.1010_16.peg

Subsystem: Vitamin B6 metabolism